One subsystem of AGORA2 Enterococcus faecalis B2670, a genome-scale metabolic model of Enterococcus faecalis B2670, version 2.01: 5 reactions and 5 genes.

1. Hydroxymethylglutaryl CoA synthase, EC 2.3.3.10
   Coenzyme A + proton + Hydroxymethylglutaryl-CoA <=> Acetoacetyl-CoA + Acetyl-CoA + Water  (cytosol)
   Genes: SOG_RS09370

2. Mevalonate Kinase (ATP) Cytosol
   ATP + (R)-mevalonate => (R)-5-phosphonatomevalonate(3-) + ADP + proton  (cytosol)
   Genes: SOG_RS07035

3. Phosphomevalonate Kinase, Cytosol
   (R)-5-phosphonatomevalonate(3-) + ATP => (R)-5-Diphosphomevalonate + ADP  (cytosol)
   Genes: SOG_RS07025

4. Diphosphomevalonate Decarboxylase, Cytosol
   (R)-5-Diphosphomevalonate + ATP => ADP + Carbon dioxide + Isopentenyl diphosphate + hydrogenphosphate  (cytosol)
   Genes: SOG_RS07030

5. Isopentenyl-Diphosphate D-Isomerase, EC 5.3.3.2
   Isopentenyl diphosphate <=> Dimethylallyl diphosphate  (cytosol)
   Genes: SOG_RS07020

Subsystem: Squalene and cholesterol synthesis